A KEGG organism pathway
Organism: Polynucleobacter sp. TUM22923 (Prokaryotes > Bacteria > Betaproteobacteria > Polynucleobacter)
Projected from a reference pathway through KEGG orthologs, so not all of it need apply to this organism.
Only part of this genome's gene assignments is listed here.

Reaction sequence 1
1) UDP => dUDP. dUDP + Thioredoxin disulfide + H2O <=> Thioredoxin + UDP (R02018, EC 1.17.4.1). Catalysed by ribonucleoside-diphosphate reductase alpha chain: nrdA (TUM22923_02000); ribonucleoside-diphosphate reductase beta chain: nrdB (TUM22923_02010).
2) dUDP <=> dUTP. ATP + dUDP <=> ADP + dUTP (R02331, EC 2.7.4.6). Catalysed by nucleoside-diphosphate kinase: ndk (TUM22923_09750).
3) dUTP => dUMP. dUTP + H2O <=> dUMP + Diphosphate (R02100, EC 3.6.1.23). Catalysed by dUTP diphosphatase: dut (TUM22923_14810).
4) dUMP => dTMP. dUMP + 5,10-Methylenetetrahydrofolate <=> Dihydrofolate + dTMP (R02101, EC 2.1.1.45). Catalysed by thymidylate synthase: thyA (TUM22923_12530).
5) dTMP => dTDP. ATP + dTMP <=> ADP + dTDP (R02094, EC 2.7.4.9). Catalysed by dTMP kinase: tmk (TUM22923_08420).
6) dTDP <=> dTTP. ATP + dTDP <=> ADP + dTTP (R02093, EC 2.7.4.6). Catalysed by nucleoside-diphosphate kinase: ndk.

Reaction sequence 2
1) UMP <=> UDP. ATP + UMP <=> ADP + UDP (R00158, EC 2.7.4.22). Catalysed by uridylate kinase: pyrH (TUM22923_11210).
2) UDP <=> UTP. ATP + UDP <=> ADP + UTP (R00156, EC 2.7.4.6). Catalysed by nucleoside-diphosphate kinase: ndk.
3) UTP => CTP. ATP + UTP + Ammonia <=> ADP + Orthophosphate + CTP (R00571, EC 6.3.4.2). Catalysed by CTP synthase: pyrG (TUM22923_08260). Alternatively: ATP + UTP + L-Glutamine + H2O <=> ADP + Orthophosphate + CTP + L-Glutamate (R00573, EC 6.3.4.2). Catalysed by CTP synthase: pyrG.
4) CTP <=> CDP. ATP + CDP <=> ADP + CTP (R00570, EC 2.7.4.6). Catalysed by nucleoside-diphosphate kinase: ndk.

Reaction sequence 3
1) ADP => dADP. dADP + Thioredoxin disulfide + H2O <=> Thioredoxin + ADP (R02017, EC 1.17.4.1). Catalysed by ribonucleoside-diphosphate reductase alpha chain: nrdA; ribonucleoside-diphosphate reductase beta chain: nrdB.
2) dADP => dATP. ATP + dADP <=> ADP + dATP (R01137, EC 2.7.4.6). Catalysed by nucleoside-diphosphate kinase: ndk.
3) New starting compound: GDP => dGDP. dGDP + Thioredoxin disulfide + H2O <=> GDP + Thioredoxin (R02019, EC 1.17.4.1). Catalysed by ribonucleoside-diphosphate reductase alpha chain: nrdA; ribonucleoside-diphosphate reductase beta chain: nrdB.
4) dGDP => dGTP. ATP + dGDP <=> ADP + dGTP (R01857, EC 2.7.4.6). Catalysed by nucleoside-diphosphate kinase: ndk.
5) New starting compound: CDP => dCDP. dCDP + Thioredoxin disulfide + H2O <=> Thioredoxin + CDP (R02024, EC 1.17.4.1). Catalysed by ribonucleoside-diphosphate reductase alpha chain: nrdA; ribonucleoside-diphosphate reductase beta chain: nrdB.
6) dCDP <=> dCTP. ATP + dCDP <=> ADP + dCTP (R02326, EC 2.7.4.6). Catalysed by nucleoside-diphosphate kinase: ndk.
7) New starting compound: UDP => dUDP. Reaction R02018 (nrdA, nrdB), as in step 1 of reaction sequence 1.
8) dUDP <=> dUTP. Reaction R02331 (ndk), as in step 2 of reaction sequence 1.

Reaction sequence 4
1) L-Glutamine => Carbamoyl phosphate. 2 ATP + L-Glutamine + HCO3- + H2O <=> 2 ADP + Orthophosphate + L-Glutamate + Carbamoyl phosphate (R00575, EC 6.3.5.5). Catalysed by carbamoyl-phosphate synthase large subunit: carB (TUM22923_06690); carbamoyl-phosphate synthase small subunit: carA (TUM22923_06680).
2) Carbamoyl phosphate => N-Carbamoyl-L-aspartate. Carbamoyl phosphate + L-Aspartate <=> Orthophosphate + N-Carbamoyl-L-aspartate (R01397, EC 2.1.3.2). Catalysed by aspartate carbamoyltransferase catalytic subunit: pyrB (TUM22923_02430).
3) N-Carbamoyl-L-aspartate <=> (S)-Dihydroorotate. (S)-Dihydroorotate + H2O <=> N-Carbamoyl-L-aspartate (R01993, EC 3.5.2.3). Catalysed by dihydroorotase: pyrC (TUM22923_16280).
4) (S)-Dihydroorotate <=> Orotate. (S)-Dihydroorotate + Quinone <=> Orotate + Hydroquinone (R01868, EC 1.3.5.2). Catalysed by dihydroorotate dehydrogenase: pyrD (TUM22923_09160).
5) Orotate + 5-Phospho-alpha-D-ribose 1-diphosphate <=> Orotidine 5'-phosphate. Orotidine 5'-phosphate + Diphosphate <=> Orotate + 5-Phospho-alpha-D-ribose 1-diphosphate (R01870, EC 2.4.2.10). Catalysed by orotate phosphoribosyltransferase: pyrE (TUM22923_17470).
6) Orotidine 5'-phosphate => UMP. Orotidine 5'-phosphate <=> UMP + CO2 (R00965, EC 4.1.1.23). Catalysed by orotidine-5'-phosphate decarboxylase: pyrF (TUM22923_02150).

Further reactions
Uracil => UMP. UMP + Diphosphate <=> Uracil + 5-Phospho-alpha-D-ribose 1-diphosphate (R00966, EC 2.4.2.9). Catalysed by pyrimidine operon attenuation protein / uracil phosphoribosyltransferase: pyrR (TUM22923_02420).
UMP => Uridine. UMP + H2O <=> Uridine + Orthophosphate (R00963, EC 3.1.3.5). Catalysed by 5'/3'-nucleotidase: surE (TUM22923_09810).
dUMP => dUDP. ATP + dUMP <=> ADP + dUDP (R02098, EC 2.7.4.9). Catalysed by dTMP kinase: tmk.
dUMP => Deoxyuridine. dUMP + H2O <=> Deoxyuridine + Orthophosphate (R02102, EC 3.1.3.5). Catalysed by 5'/3'-nucleotidase: surE.
dTMP => Thymidine. dTMP + H2O <=> Thymidine + Orthophosphate (R01569, EC 3.1.3.5). Catalysed by 5'/3'-nucleotidase: surE.
CMP => Cytidine. CMP + H2O <=> Cytidine + Orthophosphate (R00511, EC 3.1.3.5). Catalysed by 5'/3'-nucleotidase: surE.
CMP <=> CDP. ATP + CMP <=> ADP + CDP (R00512, EC 2.7.4.25). Catalysed by CMP/dCMP kinase: cmk (TUM22923_12830).
dCMP => Deoxycytidine. dCMP + H2O <=> Deoxycytidine + Orthophosphate (R01664, EC 3.1.3.5). Catalysed by 5'/3'-nucleotidase: surE.
dCMP <=> dCDP. ATP + dCMP <=> ADP + dCDP (R01665, EC 2.7.4.25). Catalysed by CMP/dCMP kinase: cmk.
2'-Deoxy-5-hydroxymethylcytidine-5'-diphosphate => 2'-Deoxy-5-hydroxymethylcytidine-5'-triphosphate. 2'-Deoxy-5-hydroxymethylcytidine-5'-diphosphate + ATP <=> 2'-Deoxy-5-hydroxymethylcytidine-5'-triphosphate + ADP (R00139, EC 2.7.4.6). Catalysed by nucleoside-diphosphate kinase: ndk.
dCTP => dUTP. dCTP + H2O <=> dUTP + Ammonia (R02325, EC 3.5.4.13). Catalysed by dCTP deaminase: dcd (TUM22923_04310).
3'-UMP => Uridine. 3'-UMP + H2O <=> Uridine + Orthophosphate (R01877, EC 3.1.3.6). Catalysed by 5'/3'-nucleotidase: surE.
3'-CMP => Cytidine. 3'-CMP + H2O <=> Cytidine + Orthophosphate (R02370, EC 3.1.3.6). Catalysed by 5'/3'-nucleotidase: surE.

The pathway described above: Pyrimidine metabolism - Polynucleobacter sp. TUM22923
KEGG pathway polt00240
Class: Metabolism > Nucleotide metabolism

Modules complete in this genome
Pyrimidine ribonucleotide biosynthesis, UMP => UDP/UTP,CDP/CTP (M00052)
Deoxyribonucleotide biosynthesis, ADP/GDP/CDP/UDP => dATP/dGTP/dCTP/dUTP (M00053)
Pyrimidine deoxyribonucleotide biosynthesis, UDP => dTTP (M00938)
